Mergem of model_cgriseus translated to metanetx (mergem v1.1.0) (natJimenez/eukaryo_methods): Lipoic acid metabolism
Organism: an organism or community that the file does not name
10 reactions and 3 genes.
The model file names no subsystems; reactions are grouped by the subsystem or pathway that their identifiers have in BiGG, VMH, KEGG or MetaCyc, so a group may be only a fragment of its pathway.

1. Lipoyl-[acp] + [Lipoyl-carrier protein]-L-lysine <=> Protein N6-(lipoyl)lysine + Acyl-carrier protein
   [Lipoyl-carrier protein]-L-lysine + Lipoyl-[acp] <-> Protein N6-(lipoyl)lysine + Acyl-carrier protein  (cytoplasmic)
   KEGG R07769

2. Lipoyl-AMP + [Lipoyl-carrier protein]-L-lysine <=> Protein N6-(lipoyl)lysine + AMP
   [Lipoyl-carrier protein]-L-lysine + Lipoyl-AMP <-> Protein N6-(lipoyl)lysine + AMP  (cytoplasmic)
   KEGG R07771

3. Octanoyl-[acp] + [Lipoyl-carrier protein]-L-lysine <=> [Protein]-N6-(octanoyl)-L-lysine + Acyl-carrier protein
   [Lipoyl-carrier protein]-L-lysine + Octanoyl-[acp] <-> [Protein]-N6-(octanoyl)-L-lysine + Acyl-carrier protein  (cytoplasmic)
   KEGG R07766

4. [Protein]-N6-(octanoyl)-L-lysine + [Fe-S] cluster scaffold protein carrying a [4Fe-4S]2+ cluster + 2 S-Adenosyl-L-methionine + 2 Reduced [2Fe-2S] ferredoxin + 8 H+ <=> [Protein]-N6-[(R)-dihydrolipoyl]-L-lysine + [Fe-S] cluster scaffold protein + 2 Hydrogen sulfide + 4 Fe2+ + 2 L-Methionine + 2 5'-Deoxyadenosine + 2 Oxidized [2Fe-2S] ferredoxin
   [Fe-S] cluster scaffold protein carrying a [4Fe-4S]2+ cluster + [Protein]-N6-(octanoyl)-L-lysine + 2 S-Adenosyl-L-methionine + 2 Reduced [2Fe-2S] ferredoxin + 8 H+ <-> 2 L-Methionine + 2 5'-Deoxyadenosine + 2 Oxidized [2Fe-2S] ferredoxin + 4 Fe2+ + [Protein]-N6-[(R)-dihydrolipoyl]-L-lysine + [Fe-S] cluster scaffold protein + 2 Hydrogen sulfide  (cytoplasmic)
   KEGG R07767

5. Octanoyl-[acp] + [Lipoyl-carrier protein]-L-lysine <=> [Protein]-N6-(octanoyl)-L-lysine + Acyl-carrier protein, EC 2.3.1.181
   Octanoyl-[acp] + [Lipoyl-carrier protein]-L-lysine <-> Acyl-carrier protein + [Protein]-N6-(octanoyl)-L-lysine  (mitochondria)
   Genes: EGV96042_1
   KEGG R07766

6. Lipoyl-[acp] + [Lipoyl-carrier protein]-L-lysine <=> Protein N6-(lipoyl)lysine + Acyl-carrier protein, EC 2.3.1.181
   Lipoyl-[acp] + [Lipoyl-carrier protein]-L-lysine <-> Acyl-carrier protein + Protein N6-(lipoyl)lysine  (mitochondria)
   Genes: EGV96042_1
   KEGG R07769

7. Lipoyl-AMP + [Lipoyl-carrier protein]-L-lysine <=> Protein N6-(lipoyl)lysine + AMP, EC 6.3.1.20
   Lipoyl-AMP + [Lipoyl-carrier protein]-L-lysine <-> Protein N6-(lipoyl)lysine + AMP  (mitochondria)
   Genes: EGW10904_1
   KEGG R07771

8. [Protein]-N6-(octanoyl)-L-lysine + [Fe-S] cluster scaffold protein carrying a [4Fe-4S]2+ cluster + 2 S-Adenosyl-L-methionine + 2 Reduced [2Fe-2S] ferredoxin + 8 H+ <=> [Protein]-N6-[(R)-dihydrolipoyl]-L-lysine + [Fe-S] cluster scaffold protein + 2 Hydrogen sulfide + 4 Fe2+ + 2 L-Methionine + 2 5'-Deoxyadenosine + 2 Oxidized [2Fe-2S] ferredoxin, EC 2.8.1.8
   2 Reduced [2Fe-2S] ferredoxin + 8 H+ + [Fe-S] cluster scaffold protein carrying a [4Fe-4S]2+ cluster + 2 S-Adenosyl-L-methionine + [Protein]-N6-(octanoyl)-L-lysine <-> 2 Hydrogen sulfide + [Protein]-N6-[(R)-dihydrolipoyl]-L-lysine + [Fe-S] cluster scaffold protein + 2 L-Methionine + 2 Oxidized [2Fe-2S] ferredoxin + 2 5'-Deoxyadenosine + 4 Fe2+  (mitochondria)
   Genes: EGW14108_1
   KEGG R07767

9. ATP + (R)-Lipoate <=> Diphosphate + Lipoyl-AMP, EC 6.3.1.20
   ATP + (R)-Lipoate <-> Lipoyl-AMP + Diphosphate  (mitochondria)
   Genes: EGW10904_1
   KEGG R07770

10. ATP + (R)-Lipoate <=> Diphosphate + Lipoyl-AMP
   (R)-Lipoate + ATP <-> Diphosphate + Lipoyl-AMP  (cytoplasmic)
   KEGG R07770

Genes: EGW14108_1, EGV96042_1, EGW10904_1